A KEGG organism pathway
Organism: Rhodococcus sp. WB9 (Prokaryotes > Bacteria > Actinomycetota > Rhodococcus) (part 1 of 3)
Derived from the reference map by orthology, which does not show that the pathway is active here.

[Reaction sequence 1]
(1) Pyruvate <=> (S)-2-Acetolactate. (S)-2-Acetolactate + CO2 <=> 2 Pyruvate (R00226, EC 2.2.1.6). Catalysed by acetolactate synthase I/II/III large subunit: FND50_02155, FND50_14970, FND50_24280; acetolactate synthase I/III small subunit: ilvN (FND50_14975).
(2) (S)-2-Acetolactate <=> 3-Hydroxy-3-methyl-2-oxobutanoic acid (R05071, EC 1.1.1.86). Catalysed by ketol-acid reductoisomerase: ilvC (FND50_14980).
(3) 3-Hydroxy-3-methyl-2-oxobutanoic acid <=> (R)-2,3-Dihydroxy-3-methylbutanoate. (R)-2,3-Dihydroxy-3-methylbutanoate + NADP+ <=> 3-Hydroxy-3-methyl-2-oxobutanoic acid + NADPH + H+ (R04440, EC 1.1.1.86). Catalysed by ketol-acid reductoisomerase: ilvC.
  Alternative to steps 2-3: (S)-2-Acetolactate => (R)-2,3-Dihydroxy-3-methylbutanoate. (R)-2,3-Dihydroxy-3-methylbutanoate + NADP+ <=> (S)-2-Acetolactate + NADPH + H+ (R04439, EC 1.1.1.86). Catalysed by ketol-acid reductoisomerase: ilvC.
(4) (R)-2,3-Dihydroxy-3-methylbutanoate <=> 3-Methyl-2-oxobutanoic acid. (R)-2,3-Dihydroxy-3-methylbutanoate <=> 3-Methyl-2-oxobutanoic acid + H2O (R04441, EC 4.2.1.9). Catalysed by dihydroxy-acid dehydratase: ilvD (FND50_08175), ilvD (FND50_14960).
(5) 3-Methyl-2-oxobutanoic acid <=> L-Valine. L-Valine + 2-Oxoglutarate <=> 3-Methyl-2-oxobutanoic acid + L-Glutamate (R01214, EC 2.6.1.42). Catalysed by branched-chain amino acid aminotransferase: FND50_04460, FND50_23710, FND50_32475.
(6) New starting compound: 2-Oxobutanoate <=> (S)-2-Aceto-2-hydroxybutanoate. Pyruvate + 2-Oxobutanoate <=> (S)-2-Aceto-2-hydroxybutanoate + CO2 (R08648, EC 2.2.1.6). Catalysed by acetolactate synthase I/II/III large subunit: FND50_02155, FND50_14970, FND50_24280; acetolactate synthase I/III small subunit: ilvN.
(7) (S)-2-Aceto-2-hydroxybutanoate <=> (R)-3-Hydroxy-3-methyl-2-oxopentanoate (R05069, EC 1.1.1.86). Catalysed by ketol-acid reductoisomerase: ilvC.
(8) (R)-3-Hydroxy-3-methyl-2-oxopentanoate <=> (R)-2,3-Dihydroxy-3-methylpentanoate. (R)-2,3-Dihydroxy-3-methylpentanoate + NADP+ <=> (R)-3-Hydroxy-3-methyl-2-oxopentanoate + NADPH + H+ (R05068, EC 1.1.1.86). Catalysed by ketol-acid reductoisomerase: ilvC.
(9) (R)-2,3-Dihydroxy-3-methylpentanoate <=> (S)-3-Methyl-2-oxopentanoic acid. (R)-2,3-Dihydroxy-3-methylpentanoate <=> (S)-3-Methyl-2-oxopentanoic acid + H2O (R05070, EC 4.2.1.9). Catalysed by dihydroxy-acid dehydratase: ilvD.
(10) (S)-3-Methyl-2-oxopentanoic acid <=> L-Isoleucine. L-Isoleucine + 2-Oxoglutarate <=> (S)-3-Methyl-2-oxopentanoic acid + L-Glutamate (R02199, EC 2.6.1.42). Catalysed by branched-chain amino acid aminotransferase: FND50_04460, FND50_23710, FND50_32475.

[Reaction sequence 2]
(1) 5-Phospho-alpha-D-ribose 1-diphosphate <=> 1-(5-Phospho-D-ribosyl)-ATP. 1-(5-Phospho-D-ribosyl)-ATP + Diphosphate <=> ATP + 5-Phospho-alpha-D-ribose 1-diphosphate (R01071, EC 2.4.2.17). Catalysed by ATP phosphoribosyltransferase: FND50_22235.
(2) 1-(5-Phospho-D-ribosyl)-ATP <=> Phosphoribosyl-AMP. 1-(5-Phospho-D-ribosyl)-ATP + H2O <=> Phosphoribosyl-AMP + Diphosphate (R04035, EC 3.6.1.31). Catalysed by phosphoribosyl-ATP pyrophosphohydrolase: FND50_22240.
(3) Phosphoribosyl-AMP <=> 5-(5-Phospho-D-ribosylaminoformimino)-1-(5-phosphoribosyl)-imidazole-4-carboxamide. Phosphoribosyl-AMP + H2O <=> 5-(5-Phospho-D-ribosylaminoformimino)-1-(5-phosphoribosyl)-imidazole-4-carboxamide (R04037, EC 3.5.4.19). Catalysed by phosphoribosyl-AMP cyclohydrolase: hisI (FND50_23085).
(4) 5-(5-Phospho-D-ribosylaminoformimino)-1-(5-phosphoribosyl)-imidazole-4-carboxamide <=> N-(5'-Phospho-D-1'-ribulosylformimino)-5-amino-1-(5''-phospho-D-ribosyl)-4-imidazolecarboxamide (R04640, EC 5.3.1.16). Catalysed by phosphoribosyl isomerase A: priA (FND50_23100).
(5) N-(5'-Phospho-D-1'-ribulosylformimino)-5-amino-1-(5''-phospho-D-ribosyl)-4-imidazolecarboxamide <=> D-erythro-1-(Imidazol-4-yl)glycerol 3-phosphate. N-(5'-Phospho-D-1'-ribulosylformimino)-5-amino-1-(5''-phospho-D-ribosyl)-4-imidazolecarboxamide + L-Glutamine <=> D-erythro-1-(Imidazol-4-yl)glycerol 3-phosphate + 1-(5'-Phosphoribosyl)-5-amino-4-imidazolecarboxamide + L-Glutamate (R04558, EC 4.3.2.10). Catalysed by imidazole glycerol-phosphate synthase subunit HisF: hisF (FND50_23090); imidazole glycerol-phosphate synthase subunit HisH: hisH (FND50_23110).
(6) D-erythro-1-(Imidazol-4-yl)glycerol 3-phosphate <=> 3-(Imidazol-4-yl)-2-oxopropyl phosphate. D-erythro-1-(Imidazol-4-yl)glycerol 3-phosphate <=> 3-(Imidazol-4-yl)-2-oxopropyl phosphate + H2O (R03457, EC 4.2.1.19). Catalysed by imidazoleglycerol-phosphate dehydratase: hisB (FND50_23120).
(7) 3-(Imidazol-4-yl)-2-oxopropyl phosphate <=> L-Histidinol phosphate. L-Histidinol phosphate + 2-Oxoglutarate <=> 3-(Imidazol-4-yl)-2-oxopropyl phosphate + L-Glutamate (R03243, EC 2.6.1.9). Catalysed by histidinol-phosphate aminotransferase: hisC (FND50_02875), FND50_23125, FND50_23895, FND50_24265.
(8) L-Histidinol phosphate <=> L-Histidinol. L-Histidinol phosphate + H2O <=> L-Histidinol + Orthophosphate (R03013, EC 3.1.3.15). Catalysed by histidinol-phosphatase: hisN (FND50_14545).
(9) L-Histidinol <=> L-Histidinal. L-Histidinol + NAD+ <=> L-Histidinal + NADH + H+ (R03012, EC 1.1.1.23). Catalysed by histidinol dehydrogenase: hisD (FND50_23130).
(10) L-Histidinal <=> L-Histidine. L-Histidinal + H2O + NAD+ <=> L-Histidine + NADH + H+ (R01163, EC 1.1.1.23). Catalysed by histidinol dehydrogenase: hisD.

[Reaction sequence 3]
(1) L-Glutamyl-tRNA(Glu) <=> (S)-4-Amino-5-oxopentanoate. L-Glutamyl-tRNA(Glu) + NADPH + H+ <=> (S)-4-Amino-5-oxopentanoate + tRNA(Glu) + NADP+ (R04109, EC 1.2.1.70). Catalysed by glutamyl-tRNA reductase: FND50_28490.
(2) (S)-4-Amino-5-oxopentanoate <=> 5-Aminolevulinate. 5-Aminolevulinate <=> (S)-4-Amino-5-oxopentanoate (R02272, EC 5.4.3.8). Catalysed by glutamate-1-semialdehyde 2,1-aminomutase: FND50_10945, hemL (FND50_28410), FND50_35085.
(3) 5-Aminolevulinate <=> Porphobilinogen. 2 5-Aminolevulinate <=> Porphobilinogen + 2 H2O (R00036, EC 4.2.1.24). Catalysed by porphobilinogen synthase: hemB (FND50_28475).
(4) Porphobilinogen <=> Hydroxymethylbilane. 4 Porphobilinogen + H2O <=> Hydroxymethylbilane + 4 Ammonia (R00084, EC 2.5.1.61). Catalysed by hydroxymethylbilane synthase: hemC (FND50_28485).
(5) Hydroxymethylbilane <=> Uroporphyrinogen III. Hydroxymethylbilane <=> Uroporphyrinogen III + H2O (R03165, EC 4.2.1.75). Catalysed by uroporphyrinogen-III synthase: FND50_12015, FND50_14390; uroporphyrinogen III methyltransferase / synthase: FND50_28480.
(6) Uroporphyrinogen III <=> Precorrin 2. 2 S-Adenosyl-L-methionine + Uroporphyrinogen III <=> 2 S-Adenosyl-L-homocysteine + Precorrin 2 (R03194, EC 2.1.1.107). Catalysed by uroporphyrin-III C-methyltransferase / precorrin-2 dehydrogenase / sirohydrochlorin ferrochelatase: cobA (FND50_15550); uroporphyrinogen III methyltransferase / synthase: FND50_28480.
(7) Precorrin 2 <=> Sirohydrochlorin. Precorrin 2 + NAD+ <=> Sirohydrochlorin + NADH + H+ (R03947, EC 1.3.1.76). Catalysed by uroporphyrin-III C-methyltransferase / precorrin-2 dehydrogenase / sirohydrochlorin ferrochelatase: cobA.
(8) Sirohydrochlorin <=> Siroheme. Siroheme + 2 H+ <=> Fe2+ + Sirohydrochlorin (R02864, EC 4.99.1.4). Catalysed by uroporphyrin-III C-methyltransferase / precorrin-2 dehydrogenase / sirohydrochlorin ferrochelatase: cobA.

[Reaction sequence 4]
(1) Phosphoenolpyruvate + D-Erythrose 4-phosphate <=> 2-Dehydro-3-deoxy-D-arabino-heptonate 7-phosphate. Phosphoenolpyruvate + D-Erythrose 4-phosphate + H2O <=> 2-Dehydro-3-deoxy-D-arabino-heptonate 7-phosphate + Orthophosphate (R01826, EC 2.5.1.54). Catalysed by 3-deoxy-7-phosphoheptulonate synthase: FND50_07420, FND50_23535.
(2) 2-Dehydro-3-deoxy-D-arabino-heptonate 7-phosphate <=> 3-Dehydroquinate. 2-Dehydro-3-deoxy-D-arabino-heptonate 7-phosphate <=> 3-Dehydroquinate + Orthophosphate (R03083, EC 4.2.3.4). Catalysed by 3-dehydroquinate synthase: FND50_17810.
(3) 3-Dehydroquinate <=> 3-Dehydroshikimate. 3-Dehydroquinate <=> 3-Dehydroshikimate + H2O (R03084, EC 4.2.1.10). Catalysed by 3-dehydroquinate dehydratase II: aroQ (FND50_24810).
(4) 3-Dehydroshikimate <=> Shikimate. Shikimate + NADP+ <=> 3-Dehydroshikimate + NADPH + H+ (R02413, EC 1.1.1.25). Catalysed by shikimate dehydrogenase: FND50_26150.
(5) Shikimate <=> Shikimate 3-phosphate. ATP + Shikimate <=> ADP + Shikimate 3-phosphate (R02412, EC 2.7.1.71). Catalysed by shikimate kinase: FND50_17805.
(6) Shikimate 3-phosphate <=> 5-O-(1-Carboxyvinyl)-3-phosphoshikimate. Phosphoenolpyruvate + Shikimate 3-phosphate <=> Orthophosphate + 5-O-(1-Carboxyvinyl)-3-phosphoshikimate (R03460, EC 2.5.1.19). Catalysed by 3-phosphoshikimate 1-carboxyvinyltransferase: aroA (FND50_14235).
(7) 5-O-(1-Carboxyvinyl)-3-phosphoshikimate <=> Chorismate. 5-O-(1-Carboxyvinyl)-3-phosphoshikimate <=> Chorismate + Orthophosphate (R01714, EC 4.2.3.5). Catalysed by chorismate synthase: aroC (FND50_17800).

[Reaction sequence 5]
(1) Acetyl-CoA + Oxaloacetate <=> Citrate. Citrate + CoA <=> Acetyl-CoA + H2O + Oxaloacetate (R00351, EC 2.3.3.1). Catalysed by citrate synthase: FND50_07730, FND50_07750.
(2) Citrate <=> cis-Aconitate. Citrate <=> cis-Aconitate + H2O (R01325, EC 4.2.1.3). Catalysed by aconitate hydratase A / 2-methylisocitrate dehydratase: acnA (FND50_18245), FND50_30195.
(3) cis-Aconitate <=> Isocitrate. Isocitrate <=> cis-Aconitate + H2O (R01900, EC 4.2.1.3). Catalysed by aconitate hydratase A / 2-methylisocitrate dehydratase: acnA, FND50_30195.
(4) Isocitrate <=> Glyoxylate. Isocitrate <=> Succinate + Glyoxylate (R00479, EC 4.1.3.1). Catalysed by isocitrate/methylisocitrate lyase: aceA (FND50_28805).
(5) Acetyl-CoA + Glyoxylate <=> (S)-Malate. (S)-Malate + CoA <=> Acetyl-CoA + H2O + Glyoxylate (R00472, EC 2.3.3.9). Catalysed by malate synthase: FND50_31175.
(6) (S)-Malate <=> Oxaloacetate. (S)-Malate + NAD+ <=> Oxaloacetate + NADH + H+ (R00342, EC 1.1.1.37). Catalysed by malate dehydrogenase: FND50_13750.

[Reaction sequence 6]
(1) L-Aspartate <=> 4-Phospho-L-aspartate. ATP + L-Aspartate <=> ADP + 4-Phospho-L-aspartate (R00480, EC 2.7.2.4). Catalysed by aspartate kinase: FND50_03695.
(2) 4-Phospho-L-aspartate <=> L-Aspartate 4-semialdehyde. L-Aspartate 4-semialdehyde + Orthophosphate + NADP+ <=> 4-Phospho-L-aspartate + NADPH + H+ (R02291, EC 1.2.1.11). Catalysed by aspartate-semialdehyde dehydrogenase: FND50_03700.
(3) L-Aspartate 4-semialdehyde <=> L-Homoserine. L-Homoserine + NAD+ <=> L-Aspartate 4-semialdehyde + NADH + H+ (R01773, EC 1.1.1.3). Catalysed by homoserine dehydrogenase: FND50_25755. Alternatively: L-Homoserine + NADP+ <=> L-Aspartate 4-semialdehyde + NADPH + H+ (R01775, EC 1.1.1.3). Catalysed by homoserine dehydrogenase: FND50_25755.
(4) L-Homoserine <=> O-Phospho-L-homoserine. ATP + L-Homoserine <=> ADP + O-Phospho-L-homoserine (R01771, EC 2.7.1.39). Catalysed by homoserine kinase: FND50_25745.
(5) O-Phospho-L-homoserine <=> L-Threonine. O-Phospho-L-homoserine + H2O <=> L-Threonine + Orthophosphate (R01466, EC 4.2.3.1). Catalysed by threonine synthase: FND50_25750.

[Reaction sequence 7 (genes listed for only part of it)]
(1) Geranylgeranyl diphosphate <=> Prephytoene diphosphate. 2 Geranylgeranyl diphosphate <=> Diphosphate + Prephytoene diphosphate (R02065, EC 2.5.1.32). Catalysed by 15-cis-phytoene synthase: FND50_23520.
(2) Prephytoene diphosphate <=> 15-cis-Phytoene. Prephytoene diphosphate <=> Diphosphate + 15-cis-Phytoene (R04218, EC 2.5.1.32). Catalysed by 15-cis-phytoene synthase: FND50_23520.
(3) 15-cis-Phytoene <=> 15,9'-dicis-Phytofluene. Reaction R09653. No gene is listed for this step.
(4) 15,9'-dicis-Phytofluene <=> 9,15,9'-tricis-zeta-Carotene. Reaction R09654. No gene is listed for this step.
(5) 9,15,9'-tricis-zeta-Carotene <=> 9,9'-dicis-zeta-Carotene. Reaction R09655. No gene is listed for this step.
(6) 9,9'-dicis-zeta-Carotene <=> 7,9,9'-tricis-Neurosporene. Reaction R09656. No gene is listed for this step.
(7) 7,9,9'-tricis-Neurosporene <=> 7,9,7',9'-tetracis-Lycopene. Reaction R09658. No gene is listed for this step.
(8) 7,9,7',9'-tetracis-Lycopene <=> Lycopene. Reaction R07512. No gene is listed for this step.
(9) From the product of step 2: 15-cis-Phytoene <=> all-trans-Phytofluene. 15-cis-Phytoene + Acceptor <=> all-trans-Phytofluene + Reduced acceptor (R09692, EC 1.3.99.28, 1.3.99.29, 1.3.99.31). Catalysed by phytoene desaturase: crtI (FND50_23510).
(10) all-trans-Phytofluene <=> all-trans-zeta-Carotene. all-trans-Phytofluene + Acceptor <=> all-trans-zeta-Carotene + Reduced acceptor (R04787, EC 1.3.99.28, 1.3.99.29, 1.3.99.31). Catalysed by phytoene desaturase: crtI.
(11) all-trans-zeta-Carotene <=> all-trans-Neurosporene. all-trans-zeta-Carotene + Reduced acceptor + Oxygen <=> all-trans-Neurosporene + 2 H2O + Acceptor (R04798, EC 1.3.99.26, 1.3.99.28, 1.3.99.31). Catalysed by phytoene desaturase: crtI.
(12) all-trans-Neurosporene <=> Lycopene. all-trans-Neurosporene + Reduced acceptor + Oxygen <=> Lycopene + Acceptor + 2 H2O (R04800, EC 1.3.99.26, 1.3.99.31). Catalysed by phytoene desaturase: crtI.

[Reaction sequence 8]
(1) Ammonia <=> L-Glutamine. ATP + L-Glutamate + Ammonia <=> ADP + Orthophosphate + L-Glutamine (R00253, EC 6.3.1.2). Catalysed by glutamine synthetase: FND50_09125, glnA (FND50_23760), glnA (FND50_23810), FND50_26920, glnT (FND50_31730), FND50_35100.
(2) L-Glutamine <=> Carbamoyl phosphate. 2 ATP + L-Glutamine + HCO3- + H2O <=> 2 ADP + Orthophosphate + L-Glutamate + Carbamoyl phosphate (R00575, EC 6.3.5.5). Catalysed by carbamoyl-phosphate synthase large subunit: carB (FND50_17860); carbamoyl-phosphate synthase small subunit: carA (FND50_17855).
(3) Carbamoyl phosphate <=> L-Citrulline. Carbamoyl phosphate + L-Ornithine <=> Orthophosphate + L-Citrulline (R01398, EC 2.1.3.3). Catalysed by ornithine carbamoyltransferase: argF (FND50_22730).
(4) L-Citrulline <=> N-(L-Arginino)succinate. ATP + L-Citrulline + L-Aspartate <=> AMP + Diphosphate + N-(L-Arginino)succinate (R01954, EC 6.3.4.5). Catalysed by argininosuccinate synthase: FND50_22720.
(5) N-(L-Arginino)succinate <=> L-Arginine. N-(L-Arginino)succinate <=> Fumarate + L-Arginine (R01086, EC 4.3.2.1). Catalysed by argininosuccinate lyase: argH (FND50_22715).
(6) L-Arginine <=> CO2 + Ammonia. L-Arginine + 2 H2O <=> L-Ornithine + CO2 + 2 Ammonia (R13308, EC 3.5.3.27). Catalysed by arginine dihydrolase: FND50_13365.

[Reaction sequence 9]
(1) L-Valine <=> 3-Methyl-2-oxobutanoic acid. Reaction R01214 (FND50_04460, FND50_23710, FND50_32475), as in step 5 of reaction sequence 1.
(2) 3-Methyl-2-oxobutanoic acid <=> 2-Dehydropantoate. 5,10-Methylenetetrahydrofolate + 3-Methyl-2-oxobutanoic acid + H2O <=> Tetrahydrofolate + 2-Dehydropantoate (R01226, EC 2.1.2.11). Catalysed by 3-methyl-2-oxobutanoate hydroxymethyltransferase: panB (FND50_23820).
(3) 2-Dehydropantoate <=> (R)-Pantoate. (R)-Pantoate + NADP+ <=> 2-Dehydropantoate + NADPH + H+ (R02472, EC 1.1.1.169). Catalysed by 2-dehydropantoate 2-reductase: FND50_22155.
(4) New starting compound: L-Aspartate <=> beta-Alanine. L-Aspartate <=> beta-Alanine + CO2 (R00489, EC 4.1.1.11, 4.1.1.15). Catalysed by aspartate 1-decarboxylase: FND50_04310; glutamate decarboxylase: FND50_12495.
(5) (R)-Pantoate + beta-Alanine <=> Pantothenate. ATP + (R)-Pantoate + beta-Alanine <=> AMP + Diphosphate + Pantothenate (R02473, EC 6.3.2.1). Catalysed by pantoate--beta-alanine ligase: FND50_04305.

[Reaction sequence 10]
(1) 3-Methyl-2-oxobutanoic acid + Acetyl-CoA <=> alpha-Isopropylmalate. alpha-Isopropylmalate + CoA <=> Acetyl-CoA + 3-Methyl-2-oxobutanoic acid + H2O (R01213, EC 2.3.3.13). Catalysed by 2-isopropylmalate synthase: leuA (FND50_03365).
(2) alpha-Isopropylmalate <=> (2R,3S)-3-Isopropylmalate. alpha-Isopropylmalate <=> 2-Isopropylmaleate + H2O (R03968, EC 4.2.1.33). Catalysed by 3-isopropylmalate/(R)-2-methylmalate dehydratase large subunit: leuC (FND50_01305), leuC (FND50_15030); 3-isopropylmalate/(R)-2-methylmalate dehydratase small subunit: leuD (FND50_01310), leuD (FND50_15035). Then: (2R,3S)-3-Isopropylmalate <=> 2-Isopropylmaleate + H2O (R04001, EC 4.2.1.33). Catalysed by 3-isopropylmalate/(R)-2-methylmalate dehydratase large subunit: leuC; 3-isopropylmalate/(R)-2-methylmalate dehydratase small subunit: leuD.
(3) (2R,3S)-3-Isopropylmalate => 4-Methyl-2-oxopentanoate. (2R,3S)-3-Isopropylmalate + NAD+ <=> (2S)-2-Isopropyl-3-oxosuccinate + NADH + H+ (R04426, EC 1.1.1.85). Catalysed by 3-isopropylmalate dehydrogenase: FND50_14990, FND50_22895. Then: 4-Methyl-2-oxopentanoate + CO2 <=> (2S)-2-Isopropyl-3-oxosuccinate (R01652). Non-enzymatic.

[Reaction sequence 11]
(1) D-Glucose 1-phosphate <=> dTDP-glucose. dTTP + D-Glucose 1-phosphate <=> Diphosphate + dTDP-glucose (R02328, EC 2.7.7.24). Catalysed by glucose-1-phosphate thymidylyltransferase: rfbA (FND50_02720).
(2) dTDP-glucose <=> dTDP-4-oxo-6-deoxy-D-glucose. dTDP-glucose <=> dTDP-4-oxo-6-deoxy-D-glucose + H2O (R06513, EC 4.2.1.46). Catalysed by dTDP-glucose 4,6-dehydratase: rfbB (FND50_02725).
(3) dTDP-4-oxo-6-deoxy-D-glucose <=> dTDP-4-dehydro-beta-L-rhamnose (R06514, EC 5.1.3.13). Catalysed by dTDP-4-dehydrorhamnose 3,5-epimerase: FND50_02715, FND50_11020.
(4) dTDP-4-dehydro-beta-L-rhamnose <=> dTDP-L-rhamnose. dTDP-L-rhamnose + NADP+ <=> dTDP-4-dehydro-beta-L-rhamnose + NADPH + H+ (R02777, EC 1.1.1.133). Catalysed by dTDP-4-dehydrorhamnose reductase: rfbD (FND50_14070).

[Reaction sequence 12 (genes listed for only part of it)]
(1) L-Glutamate <=> L-Glutamyl-tRNA(Glu). tRNA(Glu) + L-Glutamate + ATP <=> L-Glutamyl-tRNA(Glu) + Diphosphate + AMP (R05578, EC 6.1.1.17). Catalysed by glutamyl-tRNA synthetase: FND50_03120, FND50_15005.
(2) L-Glutamyl-tRNA(Glu) <=> (S)-4-Amino-5-oxopentanoate. Reaction R04109 (FND50_28490), as in step 1 of reaction sequence 3.
(3) (S)-4-Amino-5-oxopentanoate <=> 5-Aminolevulinate. Reaction R02272 (FND50_10945, hemL, FND50_35085), as in step 2 of reaction sequence 3.
(4) 5-Aminolevulinate <=> Porphobilinogen. Reaction R00036 (hemB), as in step 3 of reaction sequence 3.
(5) Porphobilinogen <=> Hydroxymethylbilane. Reaction R00084 (hemC), as in step 4 of reaction sequence 3.
(6) Hydroxymethylbilane <=> Uroporphyrinogen III. Reaction R03165 (FND50_12015, FND50_14390, FND50_28480), as in step 5 of reaction sequence 3.
(7) Uroporphyrinogen III <=> Coproporphyrinogen III. Uroporphyrinogen III <=> Coproporphyrinogen III + 4 CO2 (R03197, EC 4.1.1.37). Catalysed by uroporphyrinogen decarboxylase: hemE (FND50_16520).
(8) Coproporphyrinogen III <=> Protoporphyrinogen IX. Reaction R03220 or R06895. No gene is listed for this step.
(9) Protoporphyrinogen IX <=> Protoporphyrin. Protoporphyrinogen IX + 3 Oxygen <=> Protoporphyrin + 3 Hydrogen peroxide (R03222, EC 1.3.3.4). Catalysed by protoporphyrinogen/coproporphyrinogen III oxidase: FND50_16525. Alternatively: Protoporphyrinogen IX + 3 Quinone <=> Protoporphyrin + 3 Hydroquinone (R09489, EC 1.3.5.3). Catalysed by menaquinone-dependent protoporphyrinogen oxidase: FND50_19015, FND50_34710.
(10) Protoporphyrin <=> Heme. Protoporphyrin + Fe2+ <=> Heme + 2 H+ (R00310, EC 4.98.1.1). Catalysed by protoporphyrin/coproporphyrin ferrochelatase: FND50_18285.

[Reaction sequence 13 (genes listed for only part of it)]
(1) GTP <=> 2,5-Diamino-6-(5-phospho-D-ribosylamino)pyrimidin-4(3H)-one. GTP + 4 H2O <=> Formate + 2,5-Diamino-6-(5-phospho-D-ribosylamino)pyrimidin-4(3H)-one + 2 Orthophosphate (R00425, EC 3.5.4.25). Catalysed by 3,4-dihydroxy 2-butanone 4-phosphate synthase / GTP cyclohydrolase II: FND50_17950, FND50_21035, FND50_32350.
(2) 2,5-Diamino-6-(5-phospho-D-ribosylamino)pyrimidin-4(3H)-one <=> 5-Amino-6-(5'-phosphoribosylamino)uracil. 2,5-Diamino-6-(5-phospho-D-ribosylamino)pyrimidin-4(3H)-one + H2O <=> 5-Amino-6-(5'-phosphoribosylamino)uracil + Ammonia (R03459, EC 3.5.4.26). Catalysed by diaminohydroxyphosphoribosylaminopyrimidine deaminase / 5-amino-6-(5-phosphoribosylamino)uracil reductase: ribD (FND50_17940).
(3) 5-Amino-6-(5'-phosphoribosylamino)uracil <=> 5-Amino-6-(5'-phospho-D-ribitylamino)uracil. 5-Amino-6-(5'-phospho-D-ribitylamino)uracil + NADP+ <=> 5-Amino-6-(5'-phosphoribosylamino)uracil + NADPH + H+ (R03458, EC 1.1.1.193). Catalysed by diaminohydroxyphosphoribosylaminopyrimidine deaminase / 5-amino-6-(5-phosphoribosylamino)uracil reductase: ribD.
(4) 5-Amino-6-(5'-phospho-D-ribitylamino)uracil <=> 5-Amino-6-(1-D-ribitylamino)uracil. Reaction R07280. No gene is listed for this step.
(5) New starting compound: D-Ribulose 5-phosphate <=> L-3,4-Dihydroxybutan-2-one 4-phosphate. D-Ribulose 5-phosphate <=> L-3,4-Dihydroxybutan-2-one 4-phosphate + Formate (R07281, EC 4.1.99.12). Catalysed by 3,4-dihydroxy 2-butanone 4-phosphate synthase / GTP cyclohydrolase II: FND50_17950, FND50_21035, FND50_32350.
(6) 5-Amino-6-(1-D-ribitylamino)uracil + L-3,4-Dihydroxybutan-2-one 4-phosphate <=> 6,7-Dimethyl-8-(D-ribityl)lumazine. 5-Amino-6-(1-D-ribitylamino)uracil + L-3,4-Dihydroxybutan-2-one 4-phosphate <=> 6,7-Dimethyl-8-(D-ribityl)lumazine + 2 H2O + Orthophosphate (R04457, EC 2.5.1.78). Catalysed by 6,7-dimethyl-8-ribityllumazine synthase: FND50_17955, FND50_26465.
(7) 6,7-Dimethyl-8-(D-ribityl)lumazine <=> Riboflavin. 2 6,7-Dimethyl-8-(D-ribityl)lumazine <=> Riboflavin + 5-Amino-6-(1-D-ribitylamino)uracil (R00066, EC 2.5.1.9). Catalysed by riboflavin synthase: FND50_17945.
(8) Riboflavin <=> FMN. ATP + Riboflavin <=> ADP + FMN (R00549, EC 2.7.1.26). Catalysed by riboflavin kinase / FMN adenylyltransferase: FND50_15755.
(9) FMN <=> FAD. ATP + FMN <=> Diphosphate + FAD (R00161, EC 2.7.7.2). Catalysed by riboflavin kinase / FMN adenylyltransferase: FND50_15755.

[Reaction sequence 14 (genes listed for only part of it)]
(1) Chorismate <=> Isochorismate (R01717, EC 5.4.4.2). Catalysed by isochorismate synthase: FND50_06795, FND50_08705.
(2) Isochorismate <=> 2-Succinyl-5-enolpyruvyl-6-hydroxy-3-cyclohexene-1-carboxylate. Isochorismate + 2-Oxoglutarate <=> 2-Succinyl-5-enolpyruvyl-6-hydroxy-3-cyclohexene-1-carboxylate + CO2 (R08165, EC 2.2.1.9). Catalysed by 2-succinyl-5-enolpyruvyl-6-hydroxy-3-cyclohexene-1-carboxylate synthase: FND50_28145.
(3) 2-Succinyl-5-enolpyruvyl-6-hydroxy-3-cyclohexene-1-carboxylate <=> (1R,6R)-6-Hydroxy-2-succinylcyclohexa-2,4-diene-1-carboxylate. Reaction R08166. No gene is listed for this step.
(4) (1R,6R)-6-Hydroxy-2-succinylcyclohexa-2,4-diene-1-carboxylate <=> 2-Succinylbenzoate. 2-Succinylbenzoate + H2O <=> (1R,6R)-6-Hydroxy-2-succinylcyclohexa-2,4-diene-1-carboxylate (R04031, EC 4.2.1.113). Catalysed by o-succinylbenzoate synthase: FND50_28165.
(5) 2-Succinylbenzoate <=> 2-Succinylbenzoyl-CoA. ATP + 2-Succinylbenzoate + CoA <=> AMP + Diphosphate + 2-Succinylbenzoyl-CoA (R04030, EC 6.2.1.26). Catalysed by o-succinylbenzoate---CoA ligase: FND50_28215.
(6) 2-Succinylbenzoyl-CoA <=> 1,4-Dihydroxy-2-naphthoyl-CoA. 2-Succinylbenzoyl-CoA <=> 1,4-Dihydroxy-2-naphthoyl-CoA + H2O (R07263, EC 4.1.3.36). Catalysed by naphthoate synthase: menB (FND50_05515), FND50_05570, FND50_28175, FND50_31470.
(7) 1,4-Dihydroxy-2-naphthoyl-CoA <=> 1,4-Dihydroxy-2-naphthoate. 1,4-Dihydroxy-2-naphthoyl-CoA + H2O <=> 1,4-Dihydroxy-2-naphthoate + CoA (R07262, EC 3.1.2.28). Catalysed by 1,4-dihydroxy-2-naphthoyl-CoA hydrolase: FND50_18470.
(8) 1,4-Dihydroxy-2-naphthoate + all-trans-Polyprenyl diphosphate <=> Demethylmenaquinol. all-trans-Polyprenyl diphosphate + 1,4-Dihydroxy-2-naphthoate <=> Demethylmenaquinol + Diphosphate + CO2 (R10757, EC 2.5.1.74). Catalysed by 1,4-dihydroxy-2-naphthoate polyprenyltransferase: FND50_28325.
(9) Demethylmenaquinol <=> Menaquinol. Demethylmenaquinol + S-Adenosyl-L-methionine <=> Menaquinol + S-Adenosyl-L-homocysteine (R09736, EC 2.1.1.163). Catalysed by demethylmenaquinone methyltransferase / 2-methoxy-6-polyprenyl-1,4-benzoquinol methylase: FND50_28125.

[Reaction sequence 15 (genes listed for only part of it)]
(1) D-Glyceraldehyde 3-phosphate + Pyruvate <=> 1-Deoxy-D-xylulose 5-phosphate. Pyruvate + D-Glyceraldehyde 3-phosphate <=> 1-Deoxy-D-xylulose 5-phosphate + CO2 (R05636, EC 2.2.1.7). Catalysed by 1-deoxy-D-xylulose-5-phosphate synthase: dxs (FND50_16445).
(2) 1-Deoxy-D-xylulose 5-phosphate <=> 2-C-Methyl-D-erythritol 4-phosphate. 2-C-Methyl-D-erythritol 4-phosphate + NADP+ <=> 1-Deoxy-D-xylulose 5-phosphate + NADPH + H+ (R05688, EC 1.1.1.267). Catalysed by 1-deoxy-D-xylulose-5-phosphate reductoisomerase: FND50_15390.
(3) 2-C-Methyl-D-erythritol 4-phosphate <=> 4-(Cytidine 5'-diphospho)-2-C-methyl-D-erythritol. 2-C-Methyl-D-erythritol 4-phosphate + CTP <=> 4-(Cytidine 5'-diphospho)-2-C-methyl-D-erythritol + Diphosphate (R05633, EC 2.7.7.60). Catalysed by 2-C-methyl-D-erythritol 4-phosphate cytidylyltransferase: FND50_04550.
(4) 4-(Cytidine 5'-diphospho)-2-C-methyl-D-erythritol <=> 2-Phospho-4-(cytidine 5'-diphospho)-2-C-methyl-D-erythritol. 4-(Cytidine 5'-diphospho)-2-C-methyl-D-erythritol + ATP <=> 2-Phospho-4-(cytidine 5'-diphospho)-2-C-methyl-D-erythritol + ADP (R05634, EC 2.7.1.148). Catalysed by 4-diphosphocytidyl-2-C-methyl-D-erythritol kinase: FND50_10770.
(5) 2-Phospho-4-(cytidine 5'-diphospho)-2-C-methyl-D-erythritol <=> 2-C-Methyl-D-erythritol 2,4-cyclodiphosphate. 2-Phospho-4-(cytidine 5'-diphospho)-2-C-methyl-D-erythritol <=> 2-C-Methyl-D-erythritol 2,4-cyclodiphosphate + CMP (R05637, EC 4.6.1.12). Catalysed by 2-C-methyl-D-erythritol 2,4-cyclodiphosphate synthase: FND50_04555.
(6) 2-C-Methyl-D-erythritol 2,4-cyclodiphosphate <=> 1-Hydroxy-2-methyl-2-butenyl 4-diphosphate. 2-C-Methyl-D-erythritol 2,4-cyclodiphosphate + 2 Reduced ferredoxin <=> 1-Hydroxy-2-methyl-2-butenyl 4-diphosphate + H2O + 2 Oxidized ferredoxin (R08689, EC 1.17.7.1). Catalysed by (E)-4-hydroxy-3-methylbut-2-enyl-diphosphate synthase: ispG (FND50_15400). Alternatively: 1-Hydroxy-2-methyl-2-butenyl 4-diphosphate + H2O + Oxidized flavodoxin <=> 2-C-Methyl-D-erythritol 2,4-cyclodiphosphate + Reduced flavodoxin (R10859, EC 1.17.7.3). Catalysed by (E)-4-hydroxy-3-methylbut-2-enyl-diphosphate synthase: ispG.
(7) 1-Hydroxy-2-methyl-2-butenyl 4-diphosphate <=> Isopentenyl diphosphate. 1-Hydroxy-2-methyl-2-butenyl 4-diphosphate + 2 Reduced ferredoxin + 2 H+ <=> Isopentenyl diphosphate + 2 Oxidized ferredoxin + H2O (R05884, EC 1.17.7.4). Catalysed by 4-hydroxy-3-methylbut-2-en-1-yl diphosphate reductase: FND50_11670.
(8) Isopentenyl diphosphate <=> Dimethylallyl diphosphate. Reaction R01123. No gene is listed for this step.

[Reaction sequence 16 (genes listed for only part of it)]
(1) L-Aspartate <=> 4-Phospho-L-aspartate. Reaction R00480 (FND50_03695), as in step 1 of reaction sequence 6.
(2) 4-Phospho-L-aspartate <=> L-Aspartate 4-semialdehyde. Reaction R02291 (FND50_03700), as in step 2 of reaction sequence 6.
(3) L-Aspartate 4-semialdehyde <=> (2S,4S)-4-Hydroxy-2,3,4,5-tetrahydrodipicolinate. L-Aspartate 4-semialdehyde + Pyruvate <=> (2S,4S)-4-Hydroxy-2,3,4,5-tetrahydrodipicolinate + H2O (R10147, EC 4.3.3.7). Catalysed by 4-hydroxy-tetrahydrodipicolinate synthase: dapA (FND50_15960), dapA (FND50_21535), FND50_32020.
(4) (2S,4S)-4-Hydroxy-2,3,4,5-tetrahydrodipicolinate <=> 2,3,4,5-Tetrahydrodipicolinate. 2,3,4,5-Tetrahydrodipicolinate + NAD+ + H2O <=> (2S,4S)-4-Hydroxy-2,3,4,5-tetrahydrodipicolinate + NADH + H+ (R04198, EC 1.17.1.8). Catalysed by 4-hydroxy-tetrahydrodipicolinate reductase: FND50_15920. Alternatively: 2,3,4,5-Tetrahydrodipicolinate + NADP+ + H2O <=> (2S,4S)-4-Hydroxy-2,3,4,5-tetrahydrodipicolinate + NADPH + H+ (R04199, EC 1.17.1.8). Catalysed by 4-hydroxy-tetrahydrodipicolinate reductase: FND50_15920.
(5) 2,3,4,5-Tetrahydrodipicolinate <=> LL-2,6-Diaminoheptanedioate. Reaction R07613. No gene is listed for this step.
(6) LL-2,6-Diaminoheptanedioate <=> meso-2,6-Diaminoheptanedioate (R02735, EC 5.1.1.7). Catalysed by diaminopimelate epimerase: FND50_16105.
(7) meso-2,6-Diaminoheptanedioate <=> L-Lysine. meso-2,6-Diaminoheptanedioate <=> L-Lysine + CO2 (R00451, EC 4.1.1.20). Catalysed by diaminopimelate decarboxylase: lysA (FND50_25760).

[Reaction sequence 17]
(1) Chorismate <=> Anthranilate. Chorismate + Ammonia <=> Anthranilate + Pyruvate + H2O (R00985, EC 4.1.3.27). Catalysed by anthranilate synthase component I: FND50_23050. Alternatively: Chorismate + L-Glutamine <=> Anthranilate + Pyruvate + L-Glutamate (R00986, EC 4.1.3.27). Catalysed by anthranilate synthase component I: FND50_23050.
(2) Anthranilate <=> N-(5-Phospho-D-ribosyl)anthranilate. N-(5-Phospho-D-ribosyl)anthranilate + Diphosphate <=> Anthranilate + 5-Phospho-alpha-D-ribose 1-diphosphate (R01073, EC 2.4.2.18). Catalysed by anthranilate phosphoribosyltransferase: trpD (FND50_23615).
(3) N-(5-Phospho-D-ribosyl)anthranilate <=> 1-(2-Carboxyphenylamino)-1-deoxy-D-ribulose 5-phosphate (R03509, EC 5.3.1.24). Catalysed by phosphoribosylanthranilate isomerase: FND50_08440; phosphoribosyl isomerase A: priA.
(4) 1-(2-Carboxyphenylamino)-1-deoxy-D-ribulose 5-phosphate <=> Indoleglycerol phosphate. 1-(2-Carboxyphenylamino)-1-deoxy-D-ribulose 5-phosphate <=> Indoleglycerol phosphate + CO2 + H2O (R03508, EC 4.1.1.48). Catalysed by indole-3-glycerol phosphate synthase: trpC (FND50_23040).
(5) Indoleglycerol phosphate <=> L-Tryptophan. L-Serine + Indoleglycerol phosphate <=> L-Tryptophan + D-Glyceraldehyde 3-phosphate + H2O (R02722, EC 4.2.1.20). Catalysed by tryptophan synthase alpha chain: FND50_23030; tryptophan synthase beta chain: trpB (FND50_23035); tryptophan synthase beta chain: FND50_04835.

[Reaction sequence 18 (genes listed for only part of it)]
(1) D-Glucose 1-phosphate <=> ADP-glucose. ATP + D-Glucose 1-phosphate <=> Diphosphate + ADP-glucose (R00948, EC 2.7.7.27). Catalysed by glucose-1-phosphate adenylyltransferase: glgC (FND50_12290).
(2) ADP-glucose <=> Amylose. Reaction R02421. No gene is listed for this step.
(3) Amylose <=> Starch (R02110, EC 2.4.1.18). Catalysed by 1,4-alpha-glucan branching enzyme: glgB (FND50_25540); 1,4-alpha-glucan branching enzyme: FND50_14840.
(4) Starch <=> Maltodextrin. Starch + n H2O <=> (n+1) Maltodextrin (R11261, EC 3.2.1.68). Catalysed by isoamylase: glgX (FND50_14790), glgX (FND50_23260).
(5) Maltodextrin <=> 1-alpha-D-[(1->4)-alpha-D-Glucosyl](n-1)-alpha-D-glucopyranoside (R01824, EC 5.4.99.15). Catalysed by (1->4)-alpha-D-glucan 1-alpha-D-glucosylmutase: treY (FND50_23265).
(6) 1-alpha-D-[(1->4)-alpha-D-Glucosyl](n-1)-alpha-D-glucopyranoside <=> alpha,alpha-Trehalose. 1-alpha-D-[(1->4)-alpha-D-Glucosyl](n-1)-alpha-D-glucopyranoside + H2O <=> alpha,alpha-Trehalose + Maltodextrin (R11256, EC 3.2.1.141). Catalysed by maltooligosyltrehalose trehalohydrolase: treZ (FND50_23285).

[Reaction sequence 19]
(1) Chorismate <=> Prephenate (R01715, EC 5.4.99.5). Catalysed by chorismate mutase: FND50_00750, FND50_10175.
(2) Prephenate <=> Phenylpyruvate. Prephenate <=> Phenylpyruvate + H2O + CO2 (R01373, EC 4.2.1.51). Catalysed by prephenate dehydratase: pheA (FND50_02445).
(3) Phenylpyruvate <=> L-Phenylalanine. L-Phenylalanine + 2-Oxoglutarate <=> Phenylpyruvate + L-Glutamate (R00694, EC 2.6.1.9). Catalysed by histidinol-phosphate aminotransferase: hisC, FND50_23125, FND50_23895, FND50_24265.

[Reaction sequence 20]
(1) Dimethylallyl diphosphate + Isopentenyl diphosphate <=> Geranyl diphosphate. Dimethylallyl diphosphate + Isopentenyl diphosphate <=> Diphosphate + Geranyl diphosphate (R01658, EC 2.5.1.1). Catalysed by geranylgeranyl diphosphate synthase, type I: FND50_23505.
(2) Geranyl diphosphate + Isopentenyl diphosphate <=> trans,trans-Farnesyl diphosphate. Geranyl diphosphate + Isopentenyl diphosphate <=> Diphosphate + trans,trans-Farnesyl diphosphate (R02003, EC 2.5.1.10). Catalysed by geranylgeranyl diphosphate synthase, type I: FND50_23505.
(3) trans,trans-Farnesyl diphosphate + Isopentenyl diphosphate <=> Geranylgeranyl diphosphate. trans,trans-Farnesyl diphosphate + Isopentenyl diphosphate <=> Diphosphate + Geranylgeranyl diphosphate (R02061, EC 2.5.1.29). Catalysed by geranylgeranyl diphosphate synthase, type I: FND50_23505.

[Reaction sequence 21]
(1) L-Glutamate + L-Cysteine => gamma-L-Glutamyl-L-cysteine. ATP + L-Glutamate + L-Cysteine <=> ADP + Orthophosphate + gamma-L-Glutamyl-L-cysteine (R00894, EC 6.3.2.2). Catalysed by glutamate---cysteine ligase: egtA (FND50_10870).
(2) New starting compound: L-Histidine => Hercynine. L-Histidine + 3 S-Adenosyl-L-methionine + H+ <=> Hercynine + 3 S-Adenosyl-L-homocysteine (R01169, EC 2.1.1.44). Catalysed by L-histidine Nalpha-methyltransferase: egtD (FND50_10885).
(3) gamma-L-Glutamyl-L-cysteine + Hercynine => gamma-L-Glutamyl-S-(hercyn-2-yl)-L-cysteine S-oxide. Hercynine + gamma-L-Glutamyl-L-cysteine + Oxygen <=> gamma-L-Glutamyl-S-(hercyn-2-yl)-L-cysteine S-oxide + H2O (R11013, EC 1.14.99.50). Catalysed by gamma-glutamyl hercynylcysteine S-oxide synthase: FND50_10875.
(4) gamma-L-Glutamyl-S-(hercyn-2-yl)-L-cysteine S-oxide => S-(Hercyn-2-yl)-L-cysteine S-oxide. gamma-L-Glutamyl-S-(hercyn-2-yl)-L-cysteine S-oxide + H2O <=> S-(Hercyn-2-yl)-L-cysteine S-oxide + L-Glutamate (R11021, EC 3.5.1.118). Catalysed by gamma-glutamyl hercynylcysteine S-oxide hydrolase: egtC (FND50_10880).

The pathway described above: Biosynthesis of secondary metabolites - Rhodococcus sp. WB9
KEGG pathway rhwb01110
Class: Pathway map
